PlantCoreMetabolism v1.3.0 (ljs1002/Cannell-et-al-Marchantia-carbon-conversion-efficiency): removal of superoxide radicals
Organism: an organism or community that the file does not name
3 reactions.

- 2 HYDROGEN-PEROXIDE → OXYGEN-MOLECULE + 2 H2O in the peroxisome. CATAL-RXN:Catalase (EC 1.11.1.6), no gene assigned.
- 2 SUPER-OXIDE + 2 H+ → OXYGEN-MOLECULE + HYDROGEN-PEROXIDE in the plastid. SUPEROX-DISMUT-RXN:Superoxide dismutase (EC 1.15.1.1), no gene assigned.
- 2 H+ + 2 SUPER-OXIDE → HYDROGEN-PEROXIDE + OXYGEN-MOLECULE in the cytoplasm. SUPEROX-DISMUT-RXN:Superoxide dismutase (EC 1.15.1.1), no gene assigned.